A KEGG organism pathway
Organism: Novosphingobium sp. BL-52-GroH (Prokaryotes > Bacteria > Alphaproteobacteria > Novosphingobium)
Genes are placed on KEGG's reference pathway by orthology. The organism may not use every step.
Only part of this genome's gene assignments is listed here.

Reactions
- 4-Methyl-2-oxopentanoate + Thiamin diphosphate => 3-Methyl-1-hydroxybutyl-ThPP. 4-Methyl-2-oxopentanoate + Thiamin diphosphate <=> 3-Methyl-1-hydroxybutyl-ThPP + CO2 (R07601, EC 1.2.4.4). Catalysed by 2-oxoisovalerate dehydrogenase E1 component subunit alpha: ACFFDA_00300, ACFFDA_15515.
- 3-Methyl-1-hydroxybutyl-ThPP + Enzyme N6-(lipoyl)lysine <=> [Dihydrolipoyllysine-residue (2-methylpropanoyl)transferase] S-(3-methylbutanoyl)dihydrolipoyllysine + Thiamin diphosphate (R07602, EC 1.2.4.4). Catalysed by 2-oxoisovalerate dehydrogenase E1 component subunit alpha: ACFFDA_00300, ACFFDA_15515.
- [Dihydrolipoyllysine-residue (2-methylpropanoyl)transferase] S-(3-methylbutanoyl)dihydrolipoyllysine => 3-Methylbutanoyl-CoA + Enzyme N6-(dihydrolipoyl)lysine. 3-Methylbutanoyl-CoA + Enzyme N6-(dihydrolipoyl)lysine <=> CoA + [Dihydrolipoyllysine-residue (2-methylpropanoyl)transferase] S-(3-methylbutanoyl)dihydrolipoyllysine (R04097, EC 2.3.1.168). Catalysed by 2-oxoisovalerate dehydrogenase E2 component (dihydrolipoyl transacylase): ACFFDA_00310.
- 3-Methylbutanoyl-CoA => 3-Methylcrotonyl-CoA. 3-Methylbutanoyl-CoA + FAD <=> 3-Methylcrotonyl-CoA + FADH2 (R04095, EC 1.3.8.7). Catalysed by acyl-CoA dehydrogenase: ACFFDA_02610.
- (R)-Methylmalonyl-CoA <=> Succinyl-CoA (R00833, EC 5.4.99.2). Catalysed by methylmalonyl-CoA mutase: scpA (ACFFDA_05495), scpA (ACFFDA_12700).
- 3-Methyl-2-oxobutanoic acid + Thiamin diphosphate => 2-Methyl-1-hydroxypropyl-ThPP. 3-Methyl-2-oxobutanoic acid + Thiamin diphosphate <=> 2-Methyl-1-hydroxypropyl-ThPP + CO2 (R07599, EC 1.2.4.4). Catalysed by 2-oxoisovalerate dehydrogenase E1 component subunit alpha: ACFFDA_00300, ACFFDA_15515.
- 2-Methyl-1-hydroxypropyl-ThPP + Enzyme N6-(lipoyl)lysine <=> [Dihydrolipoyllysine-residue (2-methylpropanoyl)transferase] S-(2-methylpropanoyl)dihydrolipoyllysine + Thiamin diphosphate (R07600, EC 1.2.4.4). Catalysed by 2-oxoisovalerate dehydrogenase E1 component subunit alpha: ACFFDA_00300, ACFFDA_15515.
- (S)-3-Methyl-2-oxopentanoic acid + Thiamin diphosphate => 2-Methyl-1-hydroxybutyl-ThPP. (S)-3-Methyl-2-oxopentanoic acid + Thiamin diphosphate <=> 2-Methyl-1-hydroxybutyl-ThPP + CO2 (R07603, EC 1.2.4.4). Catalysed by 2-oxoisovalerate dehydrogenase E1 component subunit alpha: ACFFDA_00300, ACFFDA_15515.
- Enzyme N6-(lipoyl)lysine + 2-Methyl-1-hydroxybutyl-ThPP => [Dihydrolipoyllysine-residue (2-methylpropanoyl)transferase] S-(2-methylbutanoyl)dihydrolipoyllysine + Thiamin diphosphate. 2-Methyl-1-hydroxybutyl-ThPP + Enzyme N6-(lipoyl)lysine <=> [Dihydrolipoyllysine-residue (2-methylpropanoyl)transferase] S-(2-methylbutanoyl)dihydrolipoyllysine + Thiamin diphosphate (R07604, EC 1.2.4.4). Catalysed by 2-oxoisovalerate dehydrogenase E1 component subunit alpha: ACFFDA_00300, ACFFDA_15515.
- [Dihydrolipoyllysine-residue (2-methylpropanoyl)transferase] S-(2-methylbutanoyl)dihydrolipoyllysine => (S)-2-Methylbutanoyl-CoA + Enzyme N6-(dihydrolipoyl)lysine. (S)-2-Methylbutanoyl-CoA + Enzyme N6-(dihydrolipoyl)lysine <=> CoA + [Dihydrolipoyllysine-residue (2-methylpropanoyl)transferase] S-(2-methylbutanoyl)dihydrolipoyllysine (R03174, EC 2.3.1.168). Catalysed by 2-oxoisovalerate dehydrogenase E2 component (dihydrolipoyl transacylase): ACFFDA_00310.
- (S)-2-Methylbutanoyl-CoA => 2-Methylbut-2-enoyl-CoA. (S)-2-Methylbutanoyl-CoA + Acceptor <=> 2-Methylbut-2-enoyl-CoA + Reduced acceptor (R03172, EC 1.3.8.7). Catalysed by acyl-CoA dehydrogenase: ACFFDA_02610.
- Acetyl-CoA <=> Acetoacetyl-CoA. 2 Acetyl-CoA <=> CoA + Acetoacetyl-CoA (R00238, EC 2.3.1.9). Catalysed by acetyl-CoA C-acetyltransferase: ACFFDA_04685, bktB (ACFFDA_05485).
- [Dihydrolipoyllysine-residue (2-methylpropanoyl)transferase] S-(2-methylpropanoyl)dihydrolipoyllysine => 2-Methylpropanoyl-CoA + Enzyme N6-(dihydrolipoyl)lysine. 2-Methylpropanoyl-CoA + Enzyme N6-(dihydrolipoyl)lysine <=> CoA + [Dihydrolipoyllysine-residue (2-methylpropanoyl)transferase] S-(2-methylpropanoyl)dihydrolipoyllysine (R02662, EC 2.3.1.168). Catalysed by 2-oxoisovalerate dehydrogenase E2 component (dihydrolipoyl transacylase): ACFFDA_00310.
- 2-Methylpropanoyl-CoA => 2-Methylprop-2-enoyl-CoA. 2-Methylpropanoyl-CoA + Acceptor <=> 2-Methylprop-2-enoyl-CoA + Reduced acceptor (R02661, EC 1.3.8.7). Catalysed by acyl-CoA dehydrogenase: ACFFDA_02610.
- (S)-Methylmalonate semialdehyde => Methylmalonate. (S)-Methylmalonate semialdehyde + NAD+ + H2O <=> Methylmalonate + NADH + H+ (R03869, EC 1.2.1.3). Catalysed by aldehyde dehydrogenase (NAD+): ACFFDA_08310, ACFFDA_13145, ACFFDA_24150.

The pathway described above: Valine, leucine and isoleucine degradation - Novosphingobium sp. BL-52-GroH
KEGG pathway novb00280
Class: Metabolism > Amino acid metabolism
